Glycerophospholipid metabolism in Lentilactobacillus parabuchneri
Subsystem of Lactobacillus parabuchneri strain IPLA 11122 (Tjmoutinho/Lactobacillus), a genome-scale metabolic model of Lentilactobacillus parabuchneri. It holds 9 reactions and 10 genes.
The model file names no subsystems; reactions are grouped by the subsystem or pathway that their identifiers have in BiGG, VMH, KEGG or MetaCyc, so a group may be only a fragment of its pathway.

- H2O + Glycerophosphocholine -> H+ + Glycerol-3-phosphate + Choline in the cytosol. sn-Glycero-3-phosphocholine glycerophosphohydrolase (EC 3.1.4.2, 3.1.4.46), encoded by 152331_._14_._peg_._2000 or 152331_._14_._peg_._2010 or 152331_._14_._peg_._2160 or 152331_._14_._peg_._616.
- NADP + Glycerol-3-phosphate <-> NADPH + H+ + Glycerone-phosphate in the cytosol. sn-Glycerol-3-phosphate:NADP+ 2-oxidoreductase (EC 1.1.1.94), encoded by 152331_._14_._peg_._170 or 152331_._14_._peg_._170.
- NAD + Glycerol-3-phosphate <-> NADH + H+ + Glycerone-phosphate in the cytosol. sn-Glycerol-3-phosphate:NAD+ 2-oxidoreductase (EC 1.1.1.8, 1.1.1.94), encoded by 152331_._14_._peg_._170 or 152331_._14_._peg_._170.
- Glycerone-phosphate + Acyl-CoA <-> CoA + Acylglycerone phosphate in the cytosol. Acyl-CoA:glycerone-phosphate O-acyltransferase (EC 2.3.1.42), encoded by 152331_._14_._peg_._1410.
- H2O + Glycerophosphoethanolamine <-> H+ + Glycerol-3-phosphate + Aminoethanol in the cytosol. sn-Glycero-3-phosphoethanolamine glycerophosphohydrolase (EC 3.1.4.2, 3.1.4.46), encoded by 152331_._14_._peg_._2000 or 152331_._14_._peg_._2010 or 152331_._14_._peg_._2160 or 152331_._14_._peg_._616.
- CTP + Glycerol-3-phosphate <-> PPi + CDPglycerol in the cytosol. CTP:sn-glycerol-3-phosphate cytidylyltransferase (EC 2.7.7.39), encoded by 152331_._14_._peg_._1541.
- Aminoethanol <-> NH3 + Acetaldehyde in the cytosol. ethanolamine ammonia-lyase (acetaldehyde-forming) (EC 4.3.1.7), encoded by 152331_._14_._peg_._1730.
- ATP + Choline <-> ADP + H+ + Phosphocholine in the cytosol. ATP:choline phosphotransferase (EC 2.7.1.32), encoded by 152331_._14_._peg_._1274.
- CTP + Phosphoethanolamine <-> PPi + CDPethanolamine in the cytosol. CTP:ethanolamine-phosphate cytidylyltransferase (EC 2.7.7.14), encoded by 152331_._14_._peg_._2129.